HepG2_ecModel_batch (SysBioChalmers/EnzymeConstrained_humanModels): Transport (part 42 of 78)
Organism: an organism or community that the file does not name
16366 reactions and 2061 genes.
The model file names no subsystems; reactions are grouped by the subsystem or pathway that their identifiers have in BiGG, VMH, KEGG or MetaCyc, so a group may be only a fragment of its pathway.

reaction | equation | compartment | EC | gene rule | PMID
HMR_0632No1: (No1) | 0.000383894 prot_Q7L5N7 [extracellular] + pmet_HMR_0632 [cytosol] => CoA [cytosol] + PC-LD pool [cytosol] | several | - | - | -
HMR_0644No1: (No1) | 0.000383894 prot_Q7L5N7 [extracellular] + pmet_HMR_0644 [cytosol] => CoA [cytosol] + PE-LD pool [cytosol] | several | - | - | -
HMR_7613No1: (No1) | 0.000383894 prot_Q7L5N7 [extracellular] + pmet_HMR_7613 [cytosol] => 2-acetyl-1-alkyl-sn-glycero-3-phosphocholine [cytosol] + CoA [cytosol] | several | - | - | -
HMR_7602No1: (No1) | 0.000383894 prot_Q7L5N7 [extracellular] + pmet_HMR_7602 [cytosol] => CoA [cytosol] + O-1-alk-1-enyl-2-acyl-sn-glycero-3-phosphoethanolamine [cytosol] | several | - | - | -
HMR_7614No1: (No1) | 0.000383894 prot_Q7L5N7 [extracellular] + pmet_HMR_7614 [cytosol] => 1-radyl-2-acyl-sn-glycero-3-phosphocholine [cytosol] + CoA [cytosol] | several | - | - | -
HMR_1088_REVNo3: (reversible) (No3) | 0.000383894 prot_Q7L5N7 [extracellular] + pmet_HMR_1088_REV [cytosol] => CoA [cytosol] + N-acetyl-LTE4 [cytosol] | several | - | - | -
HMR_1091_REVNo3: (reversible) (No3) | 0.000383894 prot_Q7L5N7 [extracellular] + pmet_HMR_1091_REV [nucleus] => CoA [nucleus] + N-acetyl-LTE4 [nucleus] | several | - | - | -
draw_prot_Q7L7X3 | 116.069 prot_pool [peroxisome] => prot_Q7L7X3 [extracellular] | several | - | TAOK1 [unknown_607] | -
HMR_9577No192: (No192) | pmet_HMR_9577 [cytosol] + 1.73611 prot_Q7L7X3 [extracellular] => ADP [cytosol] + phosphoprotein [cytosol] | several | - | - | -
draw_prot_Q7LFX5 | 64.9256 prot_pool [peroxisome] => prot_Q7LFX5 [extracellular] | several | - | CHST15 | -
HMR_7519No3: (No3) | pmet_HMR_7519 [Golgi apparatus] + 0.000534188 prot_Q7LFX5 [extracellular] => chondroitin sulfate C (GalNAc6S-GlcA) and D (GlcNAc6S-GlcA2S), precursor 1 [Golgi apparatus] + 2 PAP [Golgi apparatus] | several | - | - | -
HMR_7534No1: (No1) | chondroitin sulfate C (GalNAc6S-GlcA) and D (GlcNAc6S-GlcA2S), precursor 1 [Golgi apparatus] + PAPS [Golgi apparatus] + 0.000534188 prot_Q9Y2C2 [extracellular] => chondroitin sulfate D (GlcNAc6S-GlcA2S) precursor 2 [Golgi apparatus] + PAP [Golgi apparatus] | several | - | - | -
HMR_7522No3: (No3) | 0.000534188 prot_Q7LFX5 [extracellular] + pmet_HMR_7522 [Golgi apparatus] => chondroitin sulfate C (GalNAc6S-GlcA) proteoglycan [Golgi apparatus] + PAP [Golgi apparatus] | several | - | - | -
HMR_7537No3: (No3) | 0.000534188 prot_Q7LFX5 [extracellular] + pmet_HMR_7537 [Golgi apparatus] => chondroitin sulfate D (GlcNAc6S-GlcA2S), precursor 5 [Golgi apparatus] + PAP [Golgi apparatus] | several | - | - | -
HMR_7552No3: (No3) | 0.000534188 prot_Q7LFX5 [extracellular] + pmet_HMR_7552 [Golgi apparatus] => chondroitin sulfate E (GalNAc4,6diS-GlcA), precursor 5b [Golgi apparatus] + PAP [Golgi apparatus] | several | - | - | -
draw_prot_Q7LG56 | 40.736 prot_pool [peroxisome] => prot_Q7LG56 [extracellular] | several | - | RRM2B | -
HMR_4611No1: (No1) | pmet_HMR_4611 [cytosol] + 0.000957854 prot_Q7LG56 [extracellular] => dATP [cytosol] + H2O [cytosol] + oxidized thioredoxin [cytosol] | several | - | - | -
HMR_4612No1: (No1) | 0.000957854 prot_Q7LG56 [extracellular] + pmet_HMR_4612 [cytosol] => dADP [cytosol] + H2O [cytosol] + oxidized thioredoxin [cytosol] | several | - | - | -
HMR_4614No1: (No1) | 0.000957854 prot_Q7LG56 [extracellular] + pmet_HMR_4614 [cytosol] => dGTP [cytosol] + H2O [cytosol] + oxidized thioredoxin [cytosol] | several | - | - | -
HMR_4615No1: (No1) | 0.000957854 prot_Q7LG56 [extracellular] + pmet_HMR_4615 [cytosol] => dGDP [cytosol] + H2O [cytosol] + oxidized thioredoxin [cytosol] | several | - | - | -
HMR_4617No1: (No1) | 0.000957854 prot_Q7LG56 [extracellular] + pmet_HMR_4617 [cytosol] => dCTP [cytosol] + H2O [cytosol] + oxidized thioredoxin [cytosol] | several | - | - | -
HMR_4618No1: (No1) | 0.000957854 prot_Q7LG56 [extracellular] + pmet_HMR_4618 [cytosol] => dUTP [cytosol] + H2O [cytosol] + oxidized thioredoxin [cytosol] | several | - | - | -
HMR_4619No1: (No1) | 0.000957854 prot_Q7LG56 [extracellular] + pmet_HMR_4619 [cytosol] => dCDP [cytosol] + H2O [cytosol] + oxidized thioredoxin [cytosol] | several | - | - | -
HMR_4621No1: (No1) | 0.000957854 prot_Q7LG56 [extracellular] + pmet_HMR_4621 [cytosol] => dUDP [cytosol] + H2O [cytosol] + oxidized thioredoxin [cytosol] | several | - | - | -
HMR_6621No1: (No1) | 0.000957854 prot_Q7LG56 [extracellular] + pmet_HMR_6621 [mitochondria] => thioredoxin [mitochondria] + UTP [mitochondria] | several | - | - | -
HMR_6622No1: (No1) | 0.000957854 prot_Q7LG56 [extracellular] + pmet_HMR_6622 [nucleus] => dUTP [nucleus] + H2O [nucleus] + oxidized thioredoxin [nucleus] | several | - | - | -
HMR_6621_REVNo1: (reversible) (No1) | 0.000957854 prot_Q7LG56 [extracellular] + pmet_HMR_6621_REV [mitochondria] => dUTP [mitochondria] + H2O [mitochondria] + oxidized thioredoxin [mitochondria] | several | - | - | -
draw_prot_Q7LGA3 | 41.8808 prot_pool [peroxisome] => prot_Q7LGA3 [extracellular] | several | - | HS2ST1 | -
HMR_6829No5: (No5) | pmet_HMR_6829 [cytosol] + 0.000534188 prot_Q7LGA3 [extracellular] => 3,3-diiodo-L-thyronine-4-O-sulfate [cytosol] + PAP [cytosol] | several | - | - | -
draw_prot_Q7LGC8 | 54.7056 prot_pool [peroxisome] => prot_Q7LGC8 [extracellular] | several | - | CHST3 | -
HMR_7519No1: (No1) | pmet_HMR_7519 [Golgi apparatus] + 1.07687 prot_Q7LGC8 [extracellular] => chondroitin sulfate C (GalNAc6S-GlcA) and D (GlcNAc6S-GlcA2S), precursor 1 [Golgi apparatus] + 2 PAP [Golgi apparatus] | several | - | - | -
HMR_7522No1: (No1) | 1.07687 prot_Q7LGC8 [extracellular] + pmet_HMR_7522 [Golgi apparatus] => chondroitin sulfate C (GalNAc6S-GlcA) proteoglycan [Golgi apparatus] + PAP [Golgi apparatus] | several | - | - | -
HMR_7537No1: (No1) | 1.07687 prot_Q7LGC8 [extracellular] + pmet_HMR_7537 [Golgi apparatus] => chondroitin sulfate D (GlcNAc6S-GlcA2S), precursor 5 [Golgi apparatus] + PAP [Golgi apparatus] | several | - | - | -
HMR_7552No1: (No1) | 1.07687 prot_Q7LGC8 [extracellular] + pmet_HMR_7552 [Golgi apparatus] => chondroitin sulfate E (GalNAc4,6diS-GlcA), precursor 5b [Golgi apparatus] + PAP [Golgi apparatus] | several | - | - | -
HMR_7371No1: (No1) | 1.07687 prot_Q7LGC8 [extracellular] + pmet_HMR_7371 [Golgi apparatus] => keratan sulfate I [Golgi apparatus] + PAP [Golgi apparatus] | several | - | - | -
HMR_7452No1: (No1) | 1.07687 prot_Q7LGC8 [extracellular] + pmet_HMR_7452 [Golgi apparatus] => keratan sulfate II (core 2-linked) [Golgi apparatus] + PAP [Golgi apparatus] | several | - | - | -
HMR_7481No1: (No1) | 1.07687 prot_Q7LGC8 [extracellular] + pmet_HMR_7481 [Golgi apparatus] => keratan sulfate II (core 4-linked) [Golgi apparatus] + PAP [Golgi apparatus] | several | - | - | -
draw_prot_Q7Z2Z2 | 125.429 prot_pool [peroxisome] => prot_Q7Z2Z2 [extracellular] | several | - | EFL1 | -
draw_prot_Q7Z3B4 | 55.4347 prot_pool [peroxisome] => prot_Q7Z3B4 [extracellular] | several | - | NUP54 | -
HMR_7796No17: (No17) | pmet_HMR_7796 [cytosol] + 7.01459e-10 prot_Q7Z3B4 [extracellular] => UTP [nucleus] | several | - | - | -
HMR_7796_REVNo17: (reversible) (No17) | 7.01459e-10 prot_Q7Z3B4 [extracellular] + pmet_HMR_7796_REV [nucleus] => UTP [cytosol] | several | - | - | -
draw_prot_Q7Z4W1 | 25.9128 prot_pool [peroxisome] => prot_Q7Z4W1 [extracellular] | several | - | DCXR | -
HMR_4590No1: (No1) | H+ [cytosol] + L-xylulose [cytosol] + NADPH [cytosol] + 0.000185185 prot_Q7Z4W1 [extracellular] => NADP+ [cytosol] + xylitol [cytosol] | several | - | - | -
draw_prot_Q7Z5J1 | 34.2882 prot_pool [peroxisome] => prot_Q7Z5J1 [extracellular] | several | - | HSD11B1L | -
HMR_9804No8: (No8) | pmet_HMR_9804 [mitochondria] + 1.10668e-06 prot_Q7Z5J1 [extracellular] => H+ [mitochondria] + NADPH [mitochondria] + 3-oxopropionyl-CoA [mitochondria] | several | - | - | -
HMR_1098No8: (No8) | 1.10668e-06 prot_Q7Z5J1 [extracellular] + pmet_HMR_1098 [cytosol] => 15-oxo-lipoxin A4 [cytosol] + H+ [cytosol] + NADPH [cytosol] | several | - | - | -
HMR_1813No8: (No8) | 1.55183e-06 prot_Q7Z5J1 [extracellular] + pmet_HMR_1813 [endoplasmic reticulum] => 5beta-cholestane-3alpha,7alpha,12alpha,24s,25-pentol [endoplasmic reticulum] + NADP+ [endoplasmic reticulum] | several | - | - | -
HMR_9804_REVNo8: (reversible) (No8) | 1.55183e-06 prot_Q7Z5J1 [extracellular] + pmet_HMR_9804_REV [mitochondria] => 3-hydroxypropionyl-CoA [mitochondria] + NADP+ [mitochondria] | several | - | - | -
HMR_1098_REVNo8: (reversible) (No8) | 1.55183e-06 prot_Q7Z5J1 [extracellular] + pmet_HMR_1098_REV [cytosol] => 13,14-dihydro-15-oxo-lipoxin A4 [cytosol] + NADP+ [cytosol] | several | - | - | -
HMR_1813_REVNo8: (reversible) (No8) | 1.10668e-06 prot_Q7Z5J1 [extracellular] + pmet_HMR_1813_REV [endoplasmic reticulum] => 3alpha,7alpha,12alpha,25-tetrahydroxy-5beta-cholestane-24-one [endoplasmic reticulum] + H+ [endoplasmic reticulum] + NADPH [endoplasmic reticulum] | several | - | - | -
draw_prot_Q86SQ9 | 38.6572 prot_pool [peroxisome] => prot_Q86SQ9 [extracellular] | several | - | DHDDS | -
HMR_5337No3: (No3) | pmet_HMR_5337 [cytosol] + 2.02758e-07 prot_Q86SQ9 [extracellular] => S-[2-carboxy-1-(1H-imidazol-4-yl)ethyl]glutathione [cytosol] | several | - | - | -
HMR_5337_REVNo3: (reversible) (No3) | 2.89352e-08 prot_Q86SQ9 [extracellular] + pmet_HMR_5337_REV [cytosol] => GSH [cytosol] + urocanate [cytosol] | several | - | - | -
draw_prot_Q86SR1 | 68.9913 prot_pool [peroxisome] => prot_Q86SR1 [extracellular] | several | - | GALNT10 | -
HMR_7436No4: (No4) | pmet_HMR_7436 [Golgi apparatus] + 8.00512e-05 prot_Q86SR1 [extracellular] => Tn-antigen [Golgi apparatus] + UDP [Golgi apparatus] | several | - | - | -
draw_prot_Q86T03 | 29.4695 prot_pool [peroxisome] => prot_Q86T03 [extracellular] | several | - | TMEM55B | -
draw_prot_Q86TP1 | 50.1993 prot_pool [peroxisome] => prot_Q86TP1 [extracellular] | several | - | PRUNE1 | -
HMR_3975No3: (No3) | pmet_HMR_3975 [endoplasmic reticulum] + 4.97587e-06 prot_Q86TP1 [extracellular] => 2 Pi [endoplasmic reticulum] | several | - | - | -
HMR_3977No3: (No3) | 4.97587e-06 prot_Q86TP1 [extracellular] + pmet_HMR_3977 [cytosol] => 2 Pi [cytosol] | several | - | - | -
HMR_3979No3: (No3) | 4.97587e-06 prot_Q86TP1 [extracellular] + pmet_HMR_3979 [peroxisome] => 2 Pi [peroxisome] | several | - | - | -
HMR_6912No3: (No3) | 4.97587e-06 prot_Q86TP1 [extracellular] + pmet_HMR_6912 [mitochondria] => 2 Pi [mitochondria] | several | - | - | -
draw_prot_Q86TX2 | 46.277 prot_pool [peroxisome] => prot_Q86TX2 [extracellular] | several | - | ACOT1 [unknown_608] | -
HMR_0709No4: (No4) | pmet_HMR_0709 [peroxisome] + 0.00750751 prot_Q86TX2 [extracellular] => CoA [peroxisome] + palmitate [peroxisome] | several | - | - | -
HMR_1065No21: (No21) | 8.41751e-07 prot_Q86TX2 [extracellular] + pmet_HMR_1065 [cytosol] => 9,10-epoxy-(6Z,12Z)-octadecadienoic acid [cytosol] + acetyl-CoA [cytosol] + AMP [cytosol] + H2O2 [cytosol] + NADH [cytosol] + PPi [cytosol] | several | - | - | -
HMR_1067No21: (No21) | 8.41751e-07 prot_Q86TX2 [extracellular] + pmet_HMR_1067 [cytosol] => 5,6-epoxy-(8Z)-tetradecenoic acid [cytosol] + acetyl-CoA [cytosol] + AMP [cytosol] + H2O2 [cytosol] + NADH [cytosol] + PPi [cytosol] | several | - | - | -
HMR_1068No21: (No21) | 8.41751e-07 prot_Q86TX2 [extracellular] + pmet_HMR_1068 [cytosol] => 12,13-epoxy-(6Z,9Z)-octadecadienoic acid [cytosol] + acetyl-CoA [cytosol] + AMP [cytosol] + H2O2 [cytosol] + NADH [cytosol] + PPi [cytosol] | several | - | - | -
HMR_1070No21: (No21) | 8.41751e-07 prot_Q86TX2 [extracellular] + pmet_HMR_1070 [cytosol] => 8,9-epoxy-(5Z)-tetradecenoic acid [cytosol] + acetyl-CoA [cytosol] + AMP [cytosol] + H2O2 [cytosol] + NADH [cytosol] + PPi [cytosol] | several | - | - | -
HMR_3015No4: (No4) | 8.41751e-07 prot_Q86TX2 [extracellular] + pmet_HMR_3015 [peroxisome] => arachidonate [peroxisome] + CoA [peroxisome] | several | - | - | -
HMR_1170No3: (No3) | 8.41751e-07 prot_Q86TX2 [extracellular] + pmet_HMR_1170 [mitochondria] => 3-oxo-10(R)-hydroxy-octadeca-(6E,8E,12Z)-trienoate [mitochondria] + CoA [mitochondria] | several | - | - | -
HMR_1171No3: (No3) | 8.41751e-07 prot_Q86TX2 [extracellular] + pmet_HMR_1171 [peroxisome] => 3-oxo-10(R)-hydroxy-octadeca-(6E,8E,12Z)-trienoate [peroxisome] + CoA [peroxisome] | several | - | - | -
HMR_1212No3: (No3) | 8.41751e-07 prot_Q86TX2 [extracellular] + pmet_HMR_1212 [mitochondria] => 3-oxo-10(S)-hydroxy-octadeca-(6E,8E,12Z)-trienoate [mitochondria] + CoA [mitochondria] | several | - | - | -
HMR_1213No3: (No3) | 8.41751e-07 prot_Q86TX2 [extracellular] + pmet_HMR_1213 [peroxisome] => 3-oxo-10(S)-hydroxy-octadeca-(6E,8E,12Z)-trienoate [peroxisome] + CoA [peroxisome] | several | - | - | -
HMR_1261No3: (No3) | 8.41751e-07 prot_Q86TX2 [extracellular] + pmet_HMR_1261 [mitochondria] => CoA [mitochondria] + omega-carboxy-trinor-LTB4 [mitochondria] | several | - | - | -
HMR_1262No3: (No3) | 8.41751e-07 prot_Q86TX2 [extracellular] + pmet_HMR_1262 [peroxisome] => CoA [peroxisome] + omega-carboxy-trinor-LTB4 [peroxisome] | several | - | - | -
HMR_1278No3: (No3) | 8.41751e-07 prot_Q86TX2 [extracellular] + pmet_HMR_1278 [mitochondria] => 3(S),10(R)-OH-octadeca-6-trans-4,12-cis-trienoate [mitochondria] + CoA [mitochondria] | several | - | - | -
HMR_1279No3: (No3) | 8.41751e-07 prot_Q86TX2 [extracellular] + pmet_HMR_1279 [peroxisome] => 3(S),10(R)-OH-octadeca-6-trans-4,12-cis-trienoate [peroxisome] + CoA [peroxisome] | several | - | - | -
HMR_1295No3: (No3) | 8.41751e-07 prot_Q86TX2 [extracellular] + pmet_HMR_1295 [peroxisome] => H2O [peroxisome] + omega-COOH-dinor-LTE4-CoA [peroxisome] | several | - | - | -
HMR_1304No3: (No3) | 8.41751e-07 prot_Q86TX2 [extracellular] + pmet_HMR_1304 [peroxisome] => (13E)-tetranor-16-carboxy-LTE4 [peroxisome] + CoA [peroxisome] | several | - | - | -
HMR_0154No4: (No4) | 8.41751e-07 prot_Q86TX2 [extracellular] + pmet_HMR_0154 [cytosol] => CoA [cytosol] + propanoate [cytosol] | several | - | - | -
HMR_0189No3: (No3) | 2.74213e-05 prot_Q86TX2 [extracellular] + pmet_HMR_0189 [cytosol] => CoA [cytosol] + lauric acid [cytosol] | several | - | - | -
HMR_0193No3: (No3) | 8.41751e-07 prot_Q86TX2 [extracellular] + pmet_HMR_0193 [cytosol] => CoA [cytosol] + tridecylic acid [cytosol] | several | - | - | -
HMR_0197No3: (No3) | 8.41751e-07 prot_Q86TX2 [extracellular] + pmet_HMR_0197 [cytosol] => CoA [cytosol] + myristic acid [cytosol] | several | - | - | -
HMR_0201No3: (No3) | 8.41751e-07 prot_Q86TX2 [extracellular] + pmet_HMR_0201 [cytosol] => (9E)-tetradecenoic acid [cytosol] + CoA [cytosol] | several | - | - | -
HMR_0206No3: (No3) | 8.41751e-07 prot_Q86TX2 [extracellular] + pmet_HMR_0206 [cytosol] => (7Z)-tetradecenoic acid [cytosol] + CoA [cytosol] | several | - | - | -
HMR_0210No3: (No3) | 8.41751e-07 prot_Q86TX2 [extracellular] + pmet_HMR_0210 [cytosol] => CoA [cytosol] + physeteric acid [cytosol] | several | - | - | -
HMR_0214No3: (No3) | 8.41751e-07 prot_Q86TX2 [extracellular] + pmet_HMR_0214 [cytosol] => CoA [cytosol] + pentadecylic acid [cytosol] | several | - | - | -
HMR_0223No3: (No3) | 0.00750751 prot_Q86TX2 [extracellular] + pmet_HMR_0223 [cytosol] => CoA [cytosol] + palmitate [cytosol] | several | - | - | -
HMR_0230No3: (No3) | 8.41751e-07 prot_Q86TX2 [extracellular] + pmet_HMR_0230 [cytosol] => CoA [cytosol] + palmitolate [cytosol] | several | - | - | -
HMR_0234No3: (No3) | 8.41751e-07 prot_Q86TX2 [extracellular] + pmet_HMR_0234 [cytosol] => 7-palmitoleic acid [cytosol] + CoA [cytosol] | several | - | - | -
HMR_0238No3: (No3) | 8.41751e-07 prot_Q86TX2 [extracellular] + pmet_HMR_0238 [cytosol] => CoA [cytosol] + margaric acid [cytosol] | several | - | - | -
HMR_0242No3: (No3) | 8.41751e-07 prot_Q86TX2 [extracellular] + pmet_HMR_0242 [cytosol] => (10Z)-heptadecenoic acid [cytosol] + CoA [cytosol] | several | - | - | -
HMR_0246No3: (No3) | 8.41751e-07 prot_Q86TX2 [extracellular] + pmet_HMR_0246 [cytosol] => 9-heptadecylenic acid [cytosol] + CoA [cytosol] | several | - | - | -
HMR_0250No3: (No3) | 0.0146199 prot_Q86TX2 [extracellular] + pmet_HMR_0250 [cytosol] => CoA [cytosol] + stearate [cytosol] | several | - | - | -
HMR_0256No3: (No3) | 8.41751e-07 prot_Q86TX2 [extracellular] + pmet_HMR_0256 [cytosol] => (13Z)-octadecenoic acid [cytosol] + CoA [cytosol] | several | - | - | -
HMR_0260No3: (No3) | 8.41751e-07 prot_Q86TX2 [extracellular] + pmet_HMR_0260 [cytosol] => cis-vaccenic acid [cytosol] + CoA [cytosol] | several | - | - | -
HMR_0264No3: (No3) | 8.41751e-07 prot_Q86TX2 [extracellular] + pmet_HMR_0264 [cytosol] => CoA [cytosol] + oleate [cytosol] | several | - | - | -
HMR_0268No3: (No3) | 8.41751e-07 prot_Q86TX2 [extracellular] + pmet_HMR_0268 [cytosol] => CoA [cytosol] + elaidate [cytosol] | several | - | - | -
HMR_0272No3: (No3) | 8.41751e-07 prot_Q86TX2 [extracellular] + pmet_HMR_0272 [cytosol] => (7Z)-octadecenoic acid [cytosol] + CoA [cytosol] | several | - | - | -
HMR_0276No3: (No3) | 8.41751e-07 prot_Q86TX2 [extracellular] + pmet_HMR_0276 [cytosol] => (6Z,9Z)-octadecadienoic acid [cytosol] + CoA [cytosol] | several | - | - | -
HMR_0280No3: (No3) | 8.41751e-07 prot_Q86TX2 [extracellular] + pmet_HMR_0280 [cytosol] => CoA [cytosol] + nonadecylic acid [cytosol] | several | - | - | -
HMR_0284No3: (No3) | 8.41751e-07 prot_Q86TX2 [extracellular] + pmet_HMR_0284 [cytosol] => CoA [cytosol] + eicosanoate [cytosol] | several | - | - | -
HMR_0290No3: (No3) | 8.41751e-07 prot_Q86TX2 [extracellular] + pmet_HMR_0290 [cytosol] => (13Z)-eicosenoic acid [cytosol] + CoA [cytosol] | several | - | - | -
HMR_0294No3: (No3) | 8.41751e-07 prot_Q86TX2 [extracellular] + pmet_HMR_0294 [cytosol] => cis-gondoic acid [cytosol] + CoA [cytosol] | several | - | - | -
HMR_0298No3: (No3) | 8.41751e-07 prot_Q86TX2 [extracellular] + pmet_HMR_0298 [cytosol] => 9-eicosenoic acid [cytosol] + CoA [cytosol] | several | - | - | -
HMR_0302No3: (No3) | 8.41751e-07 prot_Q86TX2 [extracellular] + pmet_HMR_0302 [cytosol] => 8,11-eicosadienoic acid [cytosol] + CoA [cytosol] | several | - | - | -
HMR_0306No3: (No3) | 8.41751e-07 prot_Q86TX2 [extracellular] + pmet_HMR_0306 [cytosol] => CoA [cytosol] + mead acid [cytosol] | several | - | - | -
HMR_0310No3: (No3) | 8.41751e-07 prot_Q86TX2 [extracellular] + pmet_HMR_0310 [cytosol] => CoA [cytosol] + henicosanoic acid [cytosol] | several | - | - | -
HMR_0314No3: (No3) | 8.41751e-07 prot_Q86TX2 [extracellular] + pmet_HMR_0314 [cytosol] => behenic acid [cytosol] + CoA [cytosol] | several | - | - | -
HMR_0320No3: (No3) | 8.41751e-07 prot_Q86TX2 [extracellular] + pmet_HMR_0320 [cytosol] => cis-erucic acid [cytosol] + CoA [cytosol] | several | - | - | -
HMR_0324No3: (No3) | 8.41751e-07 prot_Q86TX2 [extracellular] + pmet_HMR_0324 [cytosol] => cis-cetoleic acid [cytosol] + CoA [cytosol] | several | - | - | -
HMR_0328No3: (No3) | 8.41751e-07 prot_Q86TX2 [extracellular] + pmet_HMR_0328 [cytosol] => CoA [cytosol] + tricosanoic acid [cytosol] | several | - | - | -
HMR_0332No3: (No3) | 8.41751e-07 prot_Q86TX2 [extracellular] + pmet_HMR_0332 [cytosol] => CoA [cytosol] + lignocerate [cytosol] | several | - | - | -
draw_prot_Q86UE8 | 87.6602 prot_pool [peroxisome] => prot_Q86UE8 [extracellular] | several | - | TLK2 | -
HMR_9577No171: (No171) | pmet_HMR_9577 [cytosol] + 1.73611 prot_Q86UE8 [extracellular] => ADP [cytosol] + phosphoprotein [cytosol] | several | - | - | -
draw_prot_Q86UL3 | 52.0706 prot_pool [peroxisome] => prot_Q86UL3 [extracellular] | several | - | GPAT4 [unknown_609] | -
HMR_0486No3: (No3) | pmet_HMR_0486 [cytosol] + 0.0030259 prot_Q86UL3 [extracellular] => 1-acylglycerol-3P-laur [cytosol] + CoA [cytosol] | several | - | - | -
HMR_0487No3: (No3) | 0.0030259 prot_Q86UL3 [extracellular] + pmet_HMR_0487 [cytosol] => 1-acylglycerol-3P-tridec [cytosol] + CoA [cytosol] | several | - | - | -
HMR_0488No3: (No3) | 0.0030259 prot_Q86UL3 [extracellular] + pmet_HMR_0488 [cytosol] => 1-acylglycerol-3P-myrist [cytosol] + CoA [cytosol] | several | - | - | -
HMR_0489No3: (No3) | 0.0030259 prot_Q86UL3 [extracellular] + pmet_HMR_0489 [cytosol] => 1-acylglycerol-3P-9-tetrade [cytosol] + CoA [cytosol] | several | - | - | -
HMR_0490No3: (No3) | 0.0030259 prot_Q86UL3 [extracellular] + pmet_HMR_0490 [cytosol] => 1-acylglycerol-3P-7-tetrade [cytosol] + CoA [cytosol] | several | - | - | -
HMR_0491No3: (No3) | 0.0030259 prot_Q86UL3 [extracellular] + pmet_HMR_0491 [cytosol] => 1-acylglycerol-3P-5-tetrade [cytosol] + CoA [cytosol] | several | - | - | -
HMR_0492No3: (No3) | 0.0030259 prot_Q86UL3 [extracellular] + pmet_HMR_0492 [cytosol] => 1-acylglycerol-3P-pentade [cytosol] + CoA [cytosol] | several | - | - | -
HMR_0493No3: (No3) | 0.0030259 prot_Q86UL3 [extracellular] + pmet_HMR_0493 [cytosol] => 1-acylglycerol-3P-palm [cytosol] + CoA [cytosol] | several | - | - | -
HMR_0494No3: (No3) | 0.0030259 prot_Q86UL3 [extracellular] + pmet_HMR_0494 [cytosol] => 1-acylglycerol-3P-palmn [cytosol] + CoA [cytosol] | several | - | - | -
HMR_0495No3: (No3) | 0.0030259 prot_Q86UL3 [extracellular] + pmet_HMR_0495 [cytosol] => 1-acylglycerol-3P-7-hexade [cytosol] + CoA [cytosol] | several | - | - | -
HMR_0496No3: (No3) | 0.0030259 prot_Q86UL3 [extracellular] + pmet_HMR_0496 [cytosol] => 1-acylglycerol-3P-heptade [cytosol] + CoA [cytosol] | several | - | - | -
HMR_0497No3: (No3) | 0.0030259 prot_Q86UL3 [extracellular] + pmet_HMR_0497 [cytosol] => 1-acylglycerol-3P-10-heptade [cytosol] + CoA [cytosol] | several | - | - | -
HMR_0498No3: (No3) | 0.0030259 prot_Q86UL3 [extracellular] + pmet_HMR_0498 [cytosol] => 1-acylglycerol-3P-9-heptade [cytosol] + CoA [cytosol] | several | - | - | -
HMR_0499No3: (No3) | 0.0030259 prot_Q86UL3 [extracellular] + pmet_HMR_0499 [cytosol] => 1-acylglycerol-3P-stea [cytosol] + CoA [cytosol] | several | - | - | -
HMR_0500No3: (No3) | 0.0030259 prot_Q86UL3 [extracellular] + pmet_HMR_0500 [cytosol] => 1-acylglycerol-3P-13-octade [cytosol] + CoA [cytosol] | several | - | - | -
HMR_0501No3: (No3) | 0.0030259 prot_Q86UL3 [extracellular] + pmet_HMR_0501 [cytosol] => 1-acylglycerol-3P-cis-vac [cytosol] + CoA [cytosol] | several | - | - | -
HMR_0502No3: (No3) | 0.0030259 prot_Q86UL3 [extracellular] + pmet_HMR_0502 [cytosol] => 1-acylglycerol-3P-ol [cytosol] + CoA [cytosol] | several | - | - | -
HMR_0503No3: (No3) | 0.0030259 prot_Q86UL3 [extracellular] + pmet_HMR_0503 [cytosol] => 1-acylglycerol-3P-9-octade [cytosol] + CoA [cytosol] | several | - | - | -
HMR_0504No3: (No3) | 0.0030259 prot_Q86UL3 [extracellular] + pmet_HMR_0504 [cytosol] => 1-acylglycerol-3P-7-octade [cytosol] + CoA [cytosol] | several | - | - | -
HMR_0505No3: (No3) | 0.0030259 prot_Q86UL3 [extracellular] + pmet_HMR_0505 [cytosol] => 1-acylglycerol-3P-6,9-octa [cytosol] + CoA [cytosol] | several | - | - | -
HMR_0506No3: (No3) | 0.0030259 prot_Q86UL3 [extracellular] + pmet_HMR_0506 [cytosol] => 1-acylglycerol-3P-nanode [cytosol] + CoA [cytosol] | several | - | - | -
HMR_0507No3: (No3) | 0.0030259 prot_Q86UL3 [extracellular] + pmet_HMR_0507 [cytosol] => 1-acylglycerol-3P-eico [cytosol] + CoA [cytosol] | several | - | - | -
HMR_0508No3: (No3) | 0.0030259 prot_Q86UL3 [extracellular] + pmet_HMR_0508 [cytosol] => 1-acylglycerol-3P-13-eicose [cytosol] + CoA [cytosol] | several | - | - | -
HMR_0509No3: (No3) | 0.0030259 prot_Q86UL3 [extracellular] + pmet_HMR_0509 [cytosol] => 1-acylglycerol-3P-11-eico [cytosol] + CoA [cytosol] | several | - | - | -
HMR_0510No3: (No3) | 0.0030259 prot_Q86UL3 [extracellular] + pmet_HMR_0510 [cytosol] => 1-acylglycerol-3P-9-eicose [cytosol] + CoA [cytosol] | several | - | - | -
HMR_0511No3: (No3) | 0.0030259 prot_Q86UL3 [extracellular] + pmet_HMR_0511 [cytosol] => 1-acylglycerol-3P-8,11-eico [cytosol] + CoA [cytosol] | several | - | - | -
HMR_0512No3: (No3) | 0.0030259 prot_Q86UL3 [extracellular] + pmet_HMR_0512 [cytosol] => 1-acylglycerol-3P-5,8,11-eico [cytosol] + CoA [cytosol] | several | - | - | -
HMR_0513No3: (No3) | 0.0030259 prot_Q86UL3 [extracellular] + pmet_HMR_0513 [cytosol] => 1-acylglycerol-3P-heneico [cytosol] + CoA [cytosol] | several | - | - | -
HMR_0514No3: (No3) | 0.0030259 prot_Q86UL3 [extracellular] + pmet_HMR_0514 [cytosol] => 1-acylglycerol-3P-docosa [cytosol] + CoA [cytosol] | several | - | - | -
HMR_0515No3: (No3) | 0.0030259 prot_Q86UL3 [extracellular] + pmet_HMR_0515 [cytosol] => 1-acylglycerol-3P-13-docose [cytosol] + CoA [cytosol] | several | - | - | -
HMR_0516No3: (No3) | 0.0030259 prot_Q86UL3 [extracellular] + pmet_HMR_0516 [cytosol] => 1-acylglycerol-3P-11-docose [cytosol] + CoA [cytosol] | several | - | - | -
HMR_0517No3: (No3) | 0.0030259 prot_Q86UL3 [extracellular] + pmet_HMR_0517 [cytosol] => 1-acylglycerol-3P-trico [cytosol] + CoA [cytosol] | several | - | - | -
HMR_0518No3: (No3) | 0.0030259 prot_Q86UL3 [extracellular] + pmet_HMR_0518 [cytosol] => 1-acylglycerol-3P-tetraco [cytosol] + CoA [cytosol] | several | - | - | -
HMR_0519No3: (No3) | 0.0030259 prot_Q86UL3 [extracellular] + pmet_HMR_0519 [cytosol] => 1-acylglycerol-3P-15-tetra [cytosol] + CoA [cytosol] | several | - | - | -
HMR_0520No3: (No3) | 0.0030259 prot_Q86UL3 [extracellular] + pmet_HMR_0520 [cytosol] => 1-acylglycerol-3P-hexacosa [cytosol] + CoA [cytosol] | several | - | - | -
HMR_0521No3: (No3) | 0.0030259 prot_Q86UL3 [extracellular] + pmet_HMR_0521 [cytosol] => 1-acylglycerol-3P-hexecose [cytosol] + CoA [cytosol] | several | - | - | -
HMR_0522No3: (No3) | 0.0030259 prot_Q86UL3 [extracellular] + pmet_HMR_0522 [cytosol] => 1-acylglycerol-3P-linolen [cytosol] + CoA [cytosol] | several | - | - | -
HMR_0523No3: (No3) | 0.0030259 prot_Q86UL3 [extracellular] + pmet_HMR_0523 [cytosol] => 1-acylglycerol-3P-6,9,12,15-octa [cytosol] + CoA [cytosol] | several | - | - | -
HMR_0524No3: (No3) | 0.0030259 prot_Q86UL3 [extracellular] + pmet_HMR_0524 [cytosol] => 1-acylglycerol-3P-8,11,14,17-eico [cytosol] + CoA [cytosol] | several | - | - | -
HMR_0525No3: (No3) | 0.0030259 prot_Q86UL3 [extracellular] + pmet_HMR_0525 [cytosol] => 1-acylglycerol-3P-5,8,11,14,17-eico [cytosol] + CoA [cytosol] | several | - | - | -
HMR_0526No3: (No3) | 0.0030259 prot_Q86UL3 [extracellular] + pmet_HMR_0526 [cytosol] => 1-acylglycerol-3P-7,10,13,16,19-docosa [cytosol] + CoA [cytosol] | several | - | - | -
HMR_0527No3: (No3) | 0.0030259 prot_Q86UL3 [extracellular] + pmet_HMR_0527 [cytosol] => 1-acylglycerol-3P-9,12,15,18,21-tetra [cytosol] + CoA [cytosol] | several | - | - | -
HMR_0528No3: (No3) | 0.0030259 prot_Q86UL3 [extracellular] + pmet_HMR_0528 [cytosol] => 1-acylglycerol-3P-6,9,12,15,18,21-tetra [cytosol] + CoA [cytosol] | several | - | - | -
HMR_0529No3: (No3) | 0.0030259 prot_Q86UL3 [extracellular] + pmet_HMR_0529 [cytosol] => 1-acylglycerol-3P-4,7,10,13,16,19-doco [cytosol] + CoA [cytosol] | several | - | - | -
HMR_0530No3: (No3) | 0.0030259 prot_Q86UL3 [extracellular] + pmet_HMR_0530 [cytosol] => 1-acylglycerol-3P-11,14,17-eico [cytosol] + CoA [cytosol] | several | - | - | -
HMR_0531No3: (No3) | 0.0030259 prot_Q86UL3 [extracellular] + pmet_HMR_0531 [cytosol] => 1-acylglycerol-3P-13,16,19-doco [cytosol] + CoA [cytosol] | several | - | - | -
HMR_0532No3: (No3) | 0.0030259 prot_Q86UL3 [extracellular] + pmet_HMR_0532 [cytosol] => 1-acylglycerol-3P-10,13,16,19-doco [cytosol] + CoA [cytosol] | several | - | - | -
HMR_0533No3: (No3) | 0.0030259 prot_Q86UL3 [extracellular] + pmet_HMR_0533 [cytosol] => 1-acylglycerol-3P-12,15,18,21-tetra [cytosol] + CoA [cytosol] | several | - | - | -
HMR_0534No3: (No3) | 0.0030259 prot_Q86UL3 [extracellular] + pmet_HMR_0534 [cytosol] => 1-acylglycerol-3P-lin [cytosol] + CoA [cytosol] | several | - | - | -
HMR_0535No3: (No3) | 0.0030259 prot_Q86UL3 [extracellular] + pmet_HMR_0535 [cytosol] => 1-acylglycerol-3P-gamma-lin [cytosol] + CoA [cytosol] | several | - | - | -
draw_prot_Q86UX6 | 54.9941 prot_pool [peroxisome] => prot_Q86UX6 [extracellular] | several | - | STK32C [unknown_610] | -
HMR_9577No210: (No210) | pmet_HMR_9577 [cytosol] + 1.73611 prot_Q86UX6 [extracellular] => ADP [cytosol] + phosphoprotein [cytosol] | several | - | - | -
draw_prot_Q86UY6 | 27.1936 prot_pool [peroxisome] => prot_Q86UY6 [extracellular] | several | - | NAA40 [unknown_611] | -
HMR_1088No14: (No14) | pmet_HMR_1088 [cytosol] + 9.4162e-06 prot_Q86UY6 [extracellular] => acetyl-CoA [cytosol] + leukotriene E4 [cytosol] | several | - | - | -
HMR_1091No14: (No14) | 9.4162e-06 prot_Q86UY6 [extracellular] + pmet_HMR_1091 [nucleus] => acetyl-CoA [nucleus] + leukotriene E4 [nucleus] | several | - | - | -
HMR_1088_REVNo14: (reversible) (No14) | 7.21501e-06 prot_Q86UY6 [extracellular] + pmet_HMR_1088_REV [cytosol] => CoA [cytosol] + N-acetyl-LTE4 [cytosol] | several | - | - | -
HMR_1091_REVNo14: (reversible) (No14) | 7.21501e-06 prot_Q86UY6 [extracellular] + pmet_HMR_1091_REV [nucleus] => CoA [nucleus] + N-acetyl-LTE4 [nucleus] | several | - | - | -
draw_prot_Q86UY8 | 63.4192 prot_pool [peroxisome] => prot_Q86UY8 [extracellular] | several | - | NT5DC3 | -
HMR_6545No5: (No5) | pmet_HMR_6545 [cytosol] + 2.86074e-07 prot_Q86UY8 [extracellular] => 1-phosphatidyl-1D-myo-inositol-3-phosphate [cytosol] + Pi [cytosol] | several | - | - | -
HMR_6547No5: (No5) | 2.86074e-07 prot_Q86UY8 [extracellular] + pmet_HMR_6547 [cytosol] => PI pool [cytosol] + Pi [cytosol] | several | - | - | -
HMR_6557No5: (No5) | 2.86074e-07 prot_Q86UY8 [extracellular] + pmet_HMR_6557 [cytosol] => 1-phosphatidyl-1D-myo-inositol-3,4-bisphosphate [cytosol] + Pi [cytosol] | several | - | - | -
HMR_6591No5: (No5) | 2.86074e-07 prot_Q86UY8 [extracellular] + pmet_HMR_6591 [cytosol] => 1-phosphatidyl-1D-myo-inositol-5-phosphate [cytosol] + Pi [cytosol] | several | - | - | -
draw_prot_Q86V21 | 75.1434 prot_pool [peroxisome] => prot_Q86V21 [extracellular] | several | - | AACS [unknown_612] | -
draw_prot_Q86V86 | 35.8909 prot_pool [peroxisome] => prot_Q86V86 [extracellular] | several | - | PIM3 | -
HMR_9577No258: (No258) | pmet_HMR_9577 [cytosol] + 1.73611 prot_Q86V86 [extracellular] => ADP [cytosol] + phosphoprotein [cytosol] | several | - | - | -
draw_prot_Q86V88 | 20.1087 prot_pool [peroxisome] => prot_Q86V88 [extracellular] | several | - | MDP1 | -
HMR_6545No20: (No20) | pmet_HMR_6545 [cytosol] + 2.86074e-07 prot_Q86V88 [extracellular] => 1-phosphatidyl-1D-myo-inositol-3-phosphate [cytosol] + Pi [cytosol] | several | - | - | -
HMR_6547No20: (No20) | 2.86074e-07 prot_Q86V88 [extracellular] + pmet_HMR_6547 [cytosol] => PI pool [cytosol] + Pi [cytosol] | several | - | - | -
HMR_6557No20: (No20) | 2.86074e-07 prot_Q86V88 [extracellular] + pmet_HMR_6557 [cytosol] => 1-phosphatidyl-1D-myo-inositol-3,4-bisphosphate [cytosol] + Pi [cytosol] | several | - | - | -
HMR_6591No20: (No20) | 2.86074e-07 prot_Q86V88 [extracellular] + pmet_HMR_6591 [cytosol] => 1-phosphatidyl-1D-myo-inositol-5-phosphate [cytosol] + Pi [cytosol] | several | - | - | -
draw_prot_Q86VD9 | 63.4708 prot_pool [peroxisome] => prot_Q86VD9 [extracellular] | several | - | PIGZ [unknown_613] | -
HMR_0765No10: (No10) | pmet_HMR_0765 [endoplasmic reticulum] + 5.46162e-08 prot_Q86VD9 [extracellular] => LacCer pool [endoplasmic reticulum] + UDP [endoplasmic reticulum] | several | - | - | -
HMR_0924No10: (No10) | 5.46162e-08 prot_Q86VD9 [extracellular] + pmet_HMR_0924 [cytosol] => digalactosylceramide [cytosol] + UDP [cytosol] | several | - | - | -
HMR_0925No10: (No10) | 5.46162e-08 prot_Q86VD9 [extracellular] + pmet_HMR_0925 [Golgi apparatus] => digalactosylceramide [Golgi apparatus] + UDP [Golgi apparatus] | several | - | - | -
HMR_0926No10: (No10) | 5.46162e-08 prot_Q86VD9 [extracellular] + pmet_HMR_0926 [cytosol] => LacCer pool [cytosol] + UDP [cytosol] | several | - | - | -
draw_prot_Q86VF5 | 38.7297 prot_pool [peroxisome] => prot_Q86VF5 [extracellular] | several | - | MOGAT3 | -
HMR_0605No2: (No2) | pmet_HMR_0605 [cytosol] + 0.031746 prot_Q86VF5 [extracellular] => CoA [cytosol] + TAG-LD pool [cytosol] | several | - | - | -
draw_prot_Q86VQ6 | 70.6821 prot_pool [peroxisome] => prot_Q86VQ6 [extracellular] | several | - | TXNRD3 | -
HMR_3931No2: (No2) | pmet_HMR_3931 [cytosol] + 8.34168e-06 prot_Q86VQ6 [extracellular] => NADP+ [cytosol] + thioredoxin [cytosol] | several | - | - | -
HMR_8482No2: (No2) | 8.34168e-06 prot_Q86VQ6 [extracellular] + pmet_HMR_8482 [mitochondria] => NADP+ [mitochondria] + thioredoxin [mitochondria] | several | - | - | -
HMR_3995No3: (No3) | 8.34168e-06 prot_Q86VQ6 [extracellular] + pmet_HMR_3995 [cytosol] => 2 cysteine [cytosol] + NADP+ [cytosol] | several | - | - | -
HMR_7131No2: (No2) | 2.5025e-05 prot_Q86VQ6 [extracellular] + pmet_HMR_7131 [cytosol] => 3 H2O [cytosol] + 3 NADP+ [cytosol] + selenide [cytosol] | several | - | - | -
HMR_3995_REVNo3: (reversible) (No3) | 5.96474e-06 prot_Q86VQ6 [extracellular] + pmet_HMR_3995_REV [cytosol] => cystine [cytosol] + H+ [cytosol] + NADPH [cytosol] | several | - | - | -
HMR_7131_REVNo2: (reversible) (No2) | 5.96474e-06 prot_Q86VQ6 [extracellular] + pmet_HMR_7131_REV [cytosol] => 5 H+ [cytosol] + 3 NADPH [cytosol] + selenite [cytosol] | several | - | - | -
draw_prot_Q86VZ5 | 49.2072 prot_pool [peroxisome] => prot_Q86VZ5 [extracellular] | several | - | SGMS1 [unknown_614] | -
HMR_0735No2: (No2) | pmet_HMR_0735 [Golgi apparatus] + 0.000179211 prot_Q86VZ5 [extracellular] => 1,2-diacylglycerol-LD-TAG pool [Golgi apparatus] + SM pool [Golgi apparatus] | several | - | - | -
HMR_0736No2: (No2) | 0.000179211 prot_Q86VZ5 [extracellular] + pmet_HMR_0736 [cytosol] => 1,2-diacylglycerol-LD-TAG pool [cytosol] + SM pool [cytosol] | several | - | - | -
draw_prot_Q86WK7 | 55.2493 prot_pool [peroxisome] => prot_Q86WK7 [extracellular] | several | - | AMIGO3 | -
HMR_4386No4: (No4) | pmet_HMR_4386 [cytosol] + 1.41796e-06 prot_Q86WK7 [extracellular] => GDP-mannose [cytosol] + Pi [cytosol] | several | - | - | -
draw_prot_Q86WU2 | 54.8701 prot_pool [peroxisome] => prot_Q86WU2 [extracellular] | several | - | LDHD | -
HMR_8780No3: (No3) | 1.85185e-07 prot_Q86WU2 [extracellular] + pmet_HMR_8780 [cytosol] => H+ [cytosol] + NADH [cytosol] + oxalate [cytosol] | several | - | - | -
draw_prot_Q86X52 | 91.7836 prot_pool [peroxisome] => prot_Q86X52 [extracellular] | several | - | CHSY1 | -
HMR_7493No3: (No3) | pmet_HMR_7493 [Golgi apparatus] + 0.00245098 prot_Q86X52 [extracellular] => chondroitin sulfate E (GalNAc4,6diS-GlcA), precursor 3 [Golgi apparatus] + UDP [Golgi apparatus] | several | - | - | -
HMR_7494No2: (No2) | 0.00245098 prot_Q86X52 [extracellular] + pmet_HMR_7494 [Golgi apparatus] => chondroitin sulfate E (GalNAc4,6diS-GlcA), precursor 4 [Golgi apparatus] + UDP [Golgi apparatus] | several | - | - | -
HMR_7495No3: (No3) | 0.00245098 prot_Q86X52 [extracellular] + pmet_HMR_7495 [Golgi apparatus] => chondroitin sulfate A (GalNAc4S-GlcA) and B (IdoA2S-GalNAc4S), precursor 2 [Golgi apparatus] + UDP [Golgi apparatus] | several | - | - | -
HMR_7496No2: (No2) | 0.00245098 prot_Q86X52 [extracellular] + pmet_HMR_7496 [Golgi apparatus] => chondroitin sulfate A (GalNAc4S-GlcA) and B (IdoA2S-GalNAc4S), precursor 3 [Golgi apparatus] + UDP [Golgi apparatus] | several | - | - | -
HMR_7520No3: (No3) | 0.00245098 prot_Q86X52 [extracellular] + pmet_HMR_7520 [Golgi apparatus] => chondroitin sulfate C (GalNAc6S-GlcA), precursor 2 [Golgi apparatus] + UDP [Golgi apparatus] | several | - | - | -
HMR_7521No2: (No2) | 0.00245098 prot_Q86X52 [extracellular] + pmet_HMR_7521 [Golgi apparatus] => chondroitin sulfate C (GalNAc6S-GlcA), precursor 3 [Golgi apparatus] + UDP [Golgi apparatus] | several | - | - | -
HMR_7535No3: (No3) | 0.00245098 prot_Q86X52 [extracellular] + pmet_HMR_7535 [Golgi apparatus] => chondroitin sulfate D (GlcNAc6S-GlcA2S), precursor 3 [Golgi apparatus] + UDP [Golgi apparatus] | several | - | - | -
HMR_7536No2: (No2) | 0.00245098 prot_Q86X52 [extracellular] + pmet_HMR_7536 [Golgi apparatus] => chondroitin sulfate D (GlcNAc6S-GlcA2S), precursor 4 [Golgi apparatus] + UDP [Golgi apparatus] | several | - | - | -
draw_prot_Q86XE5 | 35.2483 prot_pool [peroxisome] => prot_Q86XE5 [extracellular] | several | - | HOGA1 | -
draw_prot_Q86XF0 | 21.6198 prot_pool [peroxisome] => prot_Q86XF0 [extracellular] | several | - | DHFR2 | -
HMR_4332No1: (No1) | pmet_HMR_4332 [cytosol] + 5.44662e-06 prot_Q86XF0 [extracellular] => NAD+ [cytosol] + THF [cytosol] | several | - | - | -
HMR_4333No1: (No1) | 5.44662e-06 prot_Q86XF0 [extracellular] + pmet_HMR_4333 [cytosol] => NADP+ [cytosol] + THF [cytosol] | several | - | - | -
HMR_4335No1: (No1) | 5.44662e-06 prot_Q86XF0 [extracellular] + pmet_HMR_4335 [mitochondria] => NADP+ [mitochondria] + THF [mitochondria] | several | - | - | -
HMR_4654No1: (No1) | 0.000257202 prot_Q86XF0 [extracellular] + pmet_HMR_4654 [cytosol] => dihydrofolate [cytosol] + NAD+ [cytosol] | several | - | - | -
HMR_4655No1: (No1) | 5.44662e-06 prot_Q86XF0 [extracellular] + pmet_HMR_4655 [cytosol] => dihydrofolate [cytosol] + NADP+ [cytosol] | several | - | - | -
HMR_4656No1: (No1) | 5.44662e-06 prot_Q86XF0 [extracellular] + pmet_HMR_4656 [mitochondria] => dihydrofolate [mitochondria] + NADP+ [mitochondria] | several | - | - | -
HMR_4332_REVNo1: (reversible) (No1) | 5.44662e-06 prot_Q86XF0 [extracellular] + pmet_HMR_4332_REV [cytosol] => dihydrofolate [cytosol] + H+ [cytosol] + NADH [cytosol] | several | - | - | -
HMR_4333_REVNo1: (reversible) (No1) | 5.44662e-06 prot_Q86XF0 [extracellular] + pmet_HMR_4333_REV [cytosol] => dihydrofolate [cytosol] + H+ [cytosol] + NADPH [cytosol] | several | - | - | -
HMR_4335_REVNo1: (reversible) (No1) | 5.44662e-06 prot_Q86XF0 [extracellular] + pmet_HMR_4335_REV [mitochondria] => dihydrofolate [mitochondria] + H+ [mitochondria] + NADPH [mitochondria] | several | - | - | -
HMR_4654_REVNo1: (reversible) (No1) | 5.44662e-06 prot_Q86XF0 [extracellular] + pmet_HMR_4654_REV [cytosol] => folate [cytosol] + H+ [cytosol] + NADH [cytosol] | several | - | - | -
HMR_4655_REVNo1: (reversible) (No1) | 5.44662e-06 prot_Q86XF0 [extracellular] + pmet_HMR_4655_REV [cytosol] => folate [cytosol] + H+ [cytosol] + NADPH [cytosol] | several | - | - | -
draw_prot_Q86XP3 | 102.974 prot_pool [peroxisome] => prot_Q86XP3 [extracellular] | several | - | DDX42 | -